AGORA2 Streptococcus pneumoniae 2061617: Valine, leucine, and isoleucine metabolism
Organism: Streptococcus pneumoniae 2061617
22 reactions and 12 genes.

reaction | equation | compartment | EC | gene rule | PMID
dihydroxy-acid dehydratase (2,3-dihydroxy-3-methylbutanoate) | (R)-2,3-Dihydroxy-3-methylbutanoate → 3-methyl-2-oxobutanoate + H2O | cytosol | 4.2.1.9 | 914130.3.1995.peg | -
3-methyl-2-oxobutanoate synthase | 3-Carboxy-3-hydroxy-4-methylpentanoate + CoA + H+ ⇌ 3-methyl-2-oxobutanoate + Acetyl-CoA + H2O | cytosol | 2.3.3.13, 4.1.3.12 | 914130.3.1240.peg or 914130.3.1241.peg | -
Valine Transaminase | 2-Oxoglutarate + L-valine ⇌ 3-methyl-2-oxobutanoate + L-glutamate | cytosol | 2.6.1.42, 2.6.1.6 | 914130.3.850_18.peg | -
Isoleucine Transaminase | 2-Oxoglutarate + L-isoleucine ⇌ 3-methyl-2-oxopentanoate + L-glutamate | cytosol | 2.6.1.42 | 914130.3.850_18.peg | -
2-oxoisovalerate dehydrogenase (acylating; 3-methyl-2-oxopentanoate) | 3-methyl-2-oxopentanoate + CoA + NAD+ → 2-methylbutanoyl-CoA(4-) + CO2 + NADH | cytosol | 1.2.1.25 | - | -
Leucine Transaminase | 2-Oxoglutarate + L-leucine ⇌ 4-methyl-2-oxopentanoate + L-glutamate | cytosol | 2.6.1.42, 2.6.1.6, 2.6.1.67 | 914130.3.850_18.peg | -
2-oxoisovalerate dehydrogenase (acylating; 4-methyl-2-oxopentaoate) | 4-methyl-2-oxopentanoate + CoA + NAD+ ⇌ CO2 + Isovaleryl-CoA + NADH | cytosol | 1.2.1.25 | - | -
(2R,3S)-3-methylmalate:NAD+ oxidoreductase | D-erythro-3-Methylmalate + NAD+ → 2-Oxobutanoate + CO2 + NADH | cytosol | - | 914130.3.1239.peg | -
(S)-2-Aceto-2-hydroxybutanoate pyruvate-lyase (carboxylating) | 2-Oxobutanoate + Hydroxy ethyl Thiamin diphosphate ⇌ (S)-2-Aceto-2-hydroxybutanoate + Thiamine diphosphate | cytosol | 2.2.1.6 | 914130.3.482_6.peg or 914130.3.483_7.peg | -
(S)-2-Aceto-2-hydroxybutanoate isomerase | (S)-2-Aceto-2-hydroxybutanoate ⇌ (R)-3-Hydroxy-3-methyl-2-oxopentanoate | cytosol | 1.1.1.86, 5.4.99.3 | AMCSP02_RS05585 | -
(R)-2,3-Dihydroxy-3-methylpentanoate:NADP+ oxidoreductase | (R)-2,3-Dihydroxy-3-methylpentanoate + NADP+ ⇌ (R)-3-Hydroxy-3-methyl-2-oxopentanoate + H+ + NADPH | cytosol | 1.1.1.86 | AMCSP02_RS05585 | -
ketol-acid reductoisomerase (2-Acetolactate) | (S)-2-Aceto-2-hydroxybutanoate + H+ + NADPH ⇌ (R)-2,3-Dihydroxy-3-methylpentanoate + NADP+ | cytosol | 1.1.1.86 | 914130.3.484.peg | -
Dihydroxy-acid dehydratase (2,3-dihydroxy-3-methylpentanoate) | (R)-2,3-Dihydroxy-3-methylpentanoate → 3-methyl-2-oxopentanoate + H2O | cytosol | 4.2.1.9 | 914130.3.1995.peg | -
pyruvatethiamin diphosphate acetaldehydetransferase | H+ + Pyruvate + Thiamine diphosphate → CO2 + Hydroxy ethyl Thiamin diphosphate | cytosol | 2.2.1.6 | AMCSP02_RS05580 and AMCSP02_RS05575 | -
2-Acetolactate pyruvate-lyase (carboxylating) | (S)-2-Acetolactate + Thiamine diphosphate ⇌ Hydroxy ethyl Thiamin diphosphate + Pyruvate | cytosol | 2.2.1.6 | 914130.3.482_6.peg or 914130.3.483_7.peg | -
3-isopropylmalate dehydrogenase (EC 1.1.1.85) | 3-Carboxy-2-hydroxy-4-methylpentanoate + NAD+ ⇌ 3-Carboxy-4-methyl-2-oxopentanoate + H+ + NADH | cytosol | 1.1.1.85 | 914130.3.1239.peg | -
2-Oxo-4-methyl-3-carboxypentanoate decarboxylation | 3-Carboxy-4-methyl-2-oxopentanoate + H+ → 4-methyl-2-oxopentanoate + CO2 | cytosol | 1.1.1.85 | - | -
3-isopropylmalate dehydratase | 3-Carboxy-2-hydroxy-4-methylpentanoate ⇌ 2-Isopropylmaleate + H2O | cytosol | 4.2.1.33 | 914130.3.1237_16.peg | -
2-isopropylmalate hydratase | 2-Isopropylmaleate + H2O ⇌ 3-Carboxy-3-hydroxy-4-methylpentanoate | cytosol | 4.2.1.33 | 914130.3.1237_16.peg | -
ketol-acid reductoisomerase (2,3-dihydroxy-3-methylbutanoate) | (R)-2,3-Dihydroxy-3-methylbutanoate + NADP+ ⇌ (S)-2-Acetolactate + H+ + NADPH | cytosol | 1.1.1.86 | 914130.3.484.peg | -
(S)-2-Acetolactate isomerase | (S)-2-Acetolactate ⇌ 2-Oxo-3-hydroxyisovalerate | cytosol | 5.4.99.3, 1.1.1.86 | 914130.3.484.peg | -
ketol-acid reductoisomerase (2,3-dihydroxy-3-methylbutanoate) | (R)-2,3-Dihydroxy-3-methylbutanoate + NADP+ ⇌ 2-Oxo-3-hydroxyisovalerate + H+ + NADPH | cytosol | 1.1.1.86 | 914130.3.484.peg | -

Genes: AMCSP02_RS05585, 914130.3.1240.peg, 914130.3.1241.peg, 914130.3.482_6.peg, 914130.3.483_7.peg, AMCSP02_RS05580, AMCSP02_RS05575, 914130.3.484.peg, 914130.3.1995.peg, 914130.3.850_18.peg, 914130.3.1239.peg, 914130.3.1237_16.peg